Organism: Saccharomyces cerevisiae
Category: Metabolite Pathway / Metabolic

Summary
The biosynthesis of cardiolipin (CL) begins in the endoplasmic reticulum. Glycerone phosphate interacts with an NADPH resulting in the release of NADP and glycerol 3-phosphate. Glycerol 3-phosphate reacts with glycerol-3-phosphate O-acyltransferase resulting in the release of 1-acyl-sn-glycerol 3-phosphate (lysophosphatidic acid or LysoPA). The resulting compound reacts with an acyl-CoA via lysophosphatidate acyltransferase, resulting in the release of a phosphatidic acid (PA or 1,2-diacyl-sn-glycerol 3-phosphate). Phosphatidic acid is transported to the mitochondrial outer membrane. Once in, it gets transported into the mitochondrial inner membrane. The phosphatidic acid reacts with cytidine triphosphate through a phosphatidate cytidyltransferase resulting in the release of a CDP-diacylglycerol (CDP-DG). The resulting compound reacts with a glycerol 3-phosphate through a CDP-diacylglycerol-glycerol-3-phosphate 3-phosphatidyltransferase resulting in the release of cytidine monophosphate and phosphatidylglycerophosphate (PGP). PGP reacts with phosphatidylglycerophosphatase GEP4 resulting in the release of phosphatidylglycerol (PG). PG reacts with a CDP-DG through a cardiolipin synthase resulting in the release of CL and cytidine monophosphate. Cardiolipin remodelling begins with the removal of an acyl chain to form 1-monolysocardiolipin (1-MLCL) via the lipase Cld1p. This is followed by the enzyme Taz1p transferring an acyl chain from a phospholipid (e.g. phosphatidylcholine) to reform cardiolipin.

Proteins
Glycerol-3-phosphate O-acyltransferase 2 (GPT2, P36148); Glycerol-3-phosphate O-acyltransferase 1 (SCT1, P32784); acyl-CoA:lyso-phospholipid acyltransferase (ALE1, Q08548); Probable 1-acyl-sn-glycerol-3-phosphate acyltransferase (SLC1, P33333); Lipase 4 (TGL4, P36165); Lysophosphatidic acid:oleoyl-CoA acyltransferase 1 (LOA1, Q06508); Lipase 5 (TGL5, Q12043); CDP-diacylglycerol--glycerol-3-phosphate 3-phosphatidyltransferase (PGS1, P25578); Phosphatidate cytidylyltransferase, mitochondrial (TAM41, P53230); Phosphatidylglycerophosphatase GEP4, mitochondrial (GEP4, P38812); Protein UPS1, mitochondrial (UPS1, Q05776); Mitochondrial distribution and morphology protein 34 (MDM34, P53083); Phosphatidate cytidylyltransferase (CDS1, P38221); Mitochondrial distribution and morphology protein 35 (MDM35, O60200); Maintenance of mitochondrial morphology protein 1 (MMM1, P41800); Mitochondrial distribution and morphology protein 10 (MDM10, P18409); Mitochondrial distribution and morphology protein 12 (MDM12, Q92328); Cardiolipin synthase (CMP-forming) (CRD1, Q07560); lipase Cldp1 (CENPK1137D_3078, N1P9W4); transacylase Taz1p (CENPK1137D_1833, N1NWI7)

Metabolites
(2E)-Hexadecenoyl-CoA; 1-MLCL(0:0/10:0/16:0/22:0); 1-palmitoylglycerol 3-phosphate; 2-MLCL(10:0/16:0/22:0/0:0); CDP-DG(10:0/16:0); CDP-DG(22:0/22:1(9Z)); CL(10:0/16:0/22:0/22:1(9Z)); Coenzyme A; Cytidine monophosphate; Cytidine triphosphate; Glycerol 3-phosphate; Glycerone phosphate; Hydrogen Ion; NADP; NADPH; PA(10:0/16:0); PG(16:0/16:0); PGP(16:0/16:0); Palmityl-CoA; Phosphate; Pyrophosphate; Water

Reactions
1. Hydrogen Ion + Glycerone phosphate + NADPH => NADP + Glycerol 3-phosphate
2. (2E)-Hexadecenoyl-CoA + Glycerol 3-phosphate => Coenzyme A + 1-palmitoylglycerol 3-phosphate; enzyme: Glycerol-3-phosphate O-acyltransferase (GPT2, SCT1)
3. Palmityl-CoA + 1-palmitoylglycerol 3-phosphate => Coenzyme A + PA(10:0/16:0); enzyme: oleoyl-CoA: lysophosphatidate acyltransferase (LOA1, ALE1, TGL4, SLC1, TGL5)
4. Transport: PA(10:0/16:0) [Mitochondrial Outer Membrane] => PA(10:0/16:0) [Inner Membrane]; transporter: Ups1/Mdm35p heterodimer (UPS1, MDM35)
5. Transport: PA(10:0/16:0) [Endoplasmic Reticulum] => PA(10:0/16:0) [Mitochondrial Outer Membrane]; transporter: ERMES COMPLEX (MMM1, MDM12, MDM10, MDM34)
6. PA(10:0/16:0) + Cytidine triphosphate + Hydrogen Ion => CDP-DG(10:0/16:0) + Pyrophosphate; enzyme: Phosphatidate cytidylyltransferase (CDS1, TAM41); EC 2.7.7.41
7. CDP-DG(10:0/16:0) + Glycerol 3-phosphate => Cytidine monophosphate + PGP(16:0/16:0) + Hydrogen Ion; enzyme: CDP-diacylglycerol--glycerol-3-phosphate 3-phosphatidyltransferase (PGS1); EC 2.7.8.5
8. Water + PGP(16:0/16:0) => PG(16:0/16:0) + Phosphate; enzyme: Phosphatidylglycerophosphatase GEP4, mitochondrial (GEP4); EC 3.1.3.27
9. PG(16:0/16:0) + CDP-DG(22:0/22:1(9Z)) => Cytidine monophosphate + Hydrogen Ion + CL(10:0/16:0/22:0/22:1(9Z)); enzyme: Cardiolipin synthase (CMP-forming) (CRD1); EC 2.7.8.41
10. CL(10:0/16:0/22:0/22:1(9Z)) => CL(10:0/16:0/22:0/22:1(9Z)) (the change is not specified)
11. CL(10:0/16:0/22:0/22:1(9Z)) => 1-MLCL(0:0/10:0/16:0/22:0); enzyme: lipase Cldp1 (CENPK1137D_3078)
12. 1-MLCL(0:0/10:0/16:0/22:0) => 2-MLCL(10:0/16:0/22:0/0:0)
13. 2-MLCL(10:0/16:0/22:0/0:0) => 2-MLCL(10:0/16:0/22:0/0:0) (the change is not specified)
14. 2-MLCL(10:0/16:0/22:0/0:0) => CL(10:0/16:0/22:0/22:1(9Z)); enzyme: transacylase Taz1p (CENPK1137D_1833)

References
PMID 8196651, PMID 7961476, PMID 15210723, PMID 7476212, PMID 8789261, PMID 9169874, PMID 11544256, PMID 8196765, PMID 24374639, PMID 7608137, PMID 1332308, PMID 8972579, PMID 8203164

Pathway: Cardiolipin Biosynthesis CL(10:0/16:0/22:0/22:1(9Z)) (SMP0004511, PW005309)